A KEGG organism pathway
Organism: Dyella sp. M7H15-1 (Prokaryotes > Bacteria > other Gammaproteobacteria > Dyella)
Projected from a reference pathway through KEGG orthologs, so not all of it need apply to this organism.

[Reaction sequence 1]
1. Oxaloacetate + Acetyl-CoA => Citrate. Citrate + CoA <=> Acetyl-CoA + H2O + Oxaloacetate (R00351, EC 2.3.3.1, 2.3.3.5). Catalysed by citrate synthase: EO087_10515; 2-methylcitrate synthase: EO087_01385.
2. Citrate => Isocitrate. Citrate <=> cis-Aconitate + H2O (R01325, EC 4.2.1.3). Catalysed by aconitate hydratase 2 / 2-methylisocitrate dehydratase: EO087_06025; aconitate hydratase A / 2-methylisocitrate dehydratase: acnA (EO087_06030). Then: Isocitrate <=> cis-Aconitate + H2O (R01900, EC 4.2.1.3). Catalysed by aconitate hydratase 2 / 2-methylisocitrate dehydratase: EO087_06025; aconitate hydratase A / 2-methylisocitrate dehydratase: acnA. Alternatively: Citrate <=> Isocitrate (R01324, EC 4.2.1.3). Catalysed by aconitate hydratase 2 / 2-methylisocitrate dehydratase: EO087_06025; aconitate hydratase A / 2-methylisocitrate dehydratase: acnA.
3. Isocitrate => 2-Oxoglutarate. Isocitrate + NADP+ <=> Oxalosuccinate + NADPH + H+ (R01899, EC 1.1.1.42). Catalysed by isocitrate dehydrogenase: EO087_11120. Then: Oxalosuccinate <=> 2-Oxoglutarate + CO2 (R00268, EC 1.1.1.42). Catalysed by isocitrate dehydrogenase: EO087_11120. Alternatively: Isocitrate + NADP+ <=> 2-Oxoglutarate + CO2 + NADPH + H+ (R00267, EC 1.1.1.42). Catalysed by isocitrate dehydrogenase: EO087_11120. Alternatively: Isocitrate + NAD+ <=> 2-Oxoglutarate + CO2 + NADH + H+ (R00709, EC 1.1.1.41). Catalysed by isocitrate dehydrogenase (NAD+): EO087_01645.

[Reaction sequence 2]
1. L-Glutamate => N-Acetyl-L-glutamate. Acetyl-CoA + L-Glutamate <=> CoA + N-Acetyl-L-glutamate (R00259, EC 2.3.1.1). Catalysed by bifunctional N-acetylglutamate synthase/kinase: EO087_06245.
2. N-Acetyl-L-glutamate => N-Acetyl-L-glutamate 5-phosphate. ATP + N-Acetyl-L-glutamate <=> ADP + N-Acetyl-L-glutamate 5-phosphate (R02649, EC 2.7.2.8). Catalysed by bifunctional N-acetylglutamate synthase/kinase: EO087_06245.
3. N-Acetyl-L-glutamate 5-phosphate => N-Acetyl-L-glutamate 5-semialdehyde. N-Acetyl-L-glutamate 5-semialdehyde + Orthophosphate + NADP+ <=> N-Acetyl-L-glutamate 5-phosphate + NADPH + H+ (R03443, EC 1.2.1.38). Catalysed by N-acetyl-gamma-glutamyl-phosphate reductase: EO087_06240.
4. N-Acetyl-L-glutamate 5-semialdehyde => N-Acetylornithine. N-Acetylornithine + 2-Oxoglutarate <=> N-Acetyl-L-glutamate 5-semialdehyde + L-Glutamate (R02283, EC 2.6.1.11). Catalysed by acetylornithine/N-succinyldiaminopimelate aminotransferase: EO087_09025.
5. N-Acetylornithine => L-Ornithine. N-Acetylornithine + H2O <=> Acetate + L-Ornithine (R00669, EC 3.5.1.16). Catalysed by acetylornithine deacetylase: EO087_06250.

[Reaction sequence 3]
1. 3-Methyl-2-oxobutanoic acid + Acetyl-CoA => alpha-Isopropylmalate. alpha-Isopropylmalate + CoA <=> Acetyl-CoA + 3-Methyl-2-oxobutanoic acid + H2O (R01213, EC 2.3.3.13). Catalysed by 2-isopropylmalate synthase: EO087_11185.
2. alpha-Isopropylmalate => (2R,3S)-3-Isopropylmalate. alpha-Isopropylmalate <=> 2-Isopropylmaleate + H2O (R03968, EC 4.2.1.33). Catalysed by 3-isopropylmalate/(R)-2-methylmalate dehydratase large subunit: leuC (EO087_11190); 3-isopropylmalate/(R)-2-methylmalate dehydratase small subunit: leuD (EO087_11195). Then: (2R,3S)-3-Isopropylmalate <=> 2-Isopropylmaleate + H2O (R04001, EC 4.2.1.33). Catalysed by 3-isopropylmalate/(R)-2-methylmalate dehydratase large subunit: leuC; 3-isopropylmalate/(R)-2-methylmalate dehydratase small subunit: leuD.
3. (2R,3S)-3-Isopropylmalate => 4-Methyl-2-oxopentanoate. (2R,3S)-3-Isopropylmalate + NAD+ <=> (2S)-2-Isopropyl-3-oxosuccinate + NADH + H+ (R04426, EC 1.1.1.85). Catalysed by 3-isopropylmalate dehydrogenase: leuB (EO087_11200). Then: 4-Methyl-2-oxopentanoate + CO2 <=> (2S)-2-Isopropyl-3-oxosuccinate (R01652). Non-enzymatic.

[Reaction sequence 4 (genes listed for only part of it)]
1. Pyruvate => (R)-2-Methylmalate. Reaction R07399. No gene is listed for this step.
2. (R)-2-Methylmalate => 2-Methylmaleate. (R)-2-Methylmalate <=> 2-Methylmaleate + H2O (R03896, EC 4.2.1.35). Catalysed by 3-isopropylmalate/(R)-2-methylmalate dehydratase large subunit: leuC; 3-isopropylmalate/(R)-2-methylmalate dehydratase small subunit: leuD.
3. 2-Methylmaleate => D-erythro-3-Methylmalate. 2-Methylmaleate + H2O <=> D-erythro-3-Methylmalate (R03898, EC 4.2.1.35). Catalysed by 3-isopropylmalate/(R)-2-methylmalate dehydratase large subunit: leuC; 3-isopropylmalate/(R)-2-methylmalate dehydratase small subunit: leuD.
4. D-erythro-3-Methylmalate => 2-Oxobutanoate. 2-Oxobutanoate + CO2 + NADH + H+ <=> D-erythro-3-Methylmalate + NAD+ (R00994, EC 1.1.1.85). Catalysed by 3-isopropylmalate dehydrogenase: leuB.

[Further reactions]
* Pyruvate => (S)-2-Acetolactate. (S)-2-Acetolactate + CO2 <=> 2 Pyruvate (R00226, EC 2.2.1.6). Catalysed by acetolactate synthase I/II/III large subunit: EO087_14695.
* 3-Methyl-2-oxobutanoic acid <=> L-Valine. L-Valine + 2-Oxoglutarate <=> 3-Methyl-2-oxobutanoic acid + L-Glutamate (R01214, EC 2.6.1.42). Catalysed by branched-chain amino acid aminotransferase: EO087_14195.
* 2-Oxobutanoate => (S)-2-Aceto-2-hydroxybutanoate. Pyruvate + 2-Oxobutanoate <=> (S)-2-Aceto-2-hydroxybutanoate + CO2 (R08648, EC 2.2.1.6). Catalysed by acetolactate synthase I/II/III large subunit: EO087_14695.
* (S)-3-Methyl-2-oxopentanoic acid <=> L-Isoleucine. L-Isoleucine + 2-Oxoglutarate <=> (S)-3-Methyl-2-oxopentanoic acid + L-Glutamate (R02199, EC 2.6.1.42). Catalysed by branched-chain amino acid aminotransferase: EO087_14195.
* 4-Phospho-L-aspartate => L-Aspartate 4-semialdehyde. L-Aspartate 4-semialdehyde + Orthophosphate + NADP+ <=> 4-Phospho-L-aspartate + NADPH + H+ (R02291, EC 1.2.1.11). Catalysed by aspartate-semialdehyde dehydrogenase: EO087_05265.
* 2-Oxoglutarate <=> L-Glutamate. L-Alanine + 2-Oxoglutarate <=> Pyruvate + L-Glutamate (R00258, EC 2.6.1.2). Catalysed by alanine-synthesizing transaminase: EO087_12820.
* Links 2-Oxoglutarate + L-Phenylalanine and L-Glutamate + Phenylpyruvate. L-Phenylalanine + 2-Oxoglutarate <=> Phenylpyruvate + L-Glutamate (R00694, EC 2.6.1.1). Catalysed by aspartate aminotransferase: EO087_04980.
* Links 2-Oxoglutarate + L-Tyrosine and L-Glutamate + 3-(4-Hydroxyphenyl)pyruvate. L-Tyrosine + 2-Oxoglutarate <=> 3-(4-Hydroxyphenyl)pyruvate + L-Glutamate (R00734, EC 2.6.1.1). Catalysed by aspartate aminotransferase: EO087_04980.
* 2-Oxoglutarate => Succinyl-CoA. 2-Oxoglutarate + CoA + NAD+ <=> Succinyl-CoA + CO2 + NADH + H+ (R08549, EC 1.2.1.105). Catalysed by 2-oxoglutarate dehydrogenase E1 component: EO087_07455; dihydrolipoyl dehydrogenase: lpdA (EO087_07465), lpdA (EO087_12720); 2-oxoglutarate dehydrogenase E2 component (dihydrolipoamide succinyltransferase): odhB (EO087_07460).
* 2-Oxoadipate => Glutaryl-CoA. 2-Oxoadipate + CoA + NAD+ <=> Glutaryl-CoA + CO2 + NADH + H+ (R01933, EC 1.2.1.-). Catalysed by dihydrolipoyl dehydrogenase: lpdA; 2-oxoglutarate dehydrogenase E2 component (dihydrolipoamide succinyltransferase): odhB.
* Pyruvate => Acetyl-CoA. Pyruvate + CoA + NAD+ <=> Acetyl-CoA + CO2 + NADH + H+ (R00209, EC 1.2.1.104). Catalysed by pyruvate dehydrogenase E1 component: aceE (EO087_12800); dihydrolipoyl dehydrogenase: lpdA; pyruvate dehydrogenase E2 component (dihydrolipoyllysine-residue acetyltransferase): aceF (EO087_12725).
* 3-Methyl-2-oxobutanoic acid => 2-Methylpropanoyl-CoA. 3-Methyl-2-oxobutanoic acid + CoA + NAD+ <=> 2-Methylpropanoyl-CoA + CO2 + NADH + H+ (R01210, EC 1.2.1.25). Catalysed by 2-oxoisovalerate dehydrogenase E1 component subunit alpha: pdhA (EO087_02005); 2-oxoisovalerate dehydrogenase E1 component subunit beta: EO087_02000; dihydrolipoyl dehydrogenase: lpdA; 2-oxoisovalerate dehydrogenase E2 component (dihydrolipoyl transacylase): EO087_01995; 2-oxoisovalerate dehydrogenase E1 component: EO087_03655.
* 2-Oxobutanoate <=> (S)-2-Aminobutanoate. (S)-2-Aminobutanoate + 2-Oxoglutarate <=> 2-Oxobutanoate + L-Glutamate (R10991, EC 2.6.1.42). Catalysed by branched-chain amino acid aminotransferase: EO087_14195.
* (S)-3-Methyl-2-oxopentanoic acid => (S)-2-Methylbutanoyl-CoA. (S)-3-Methyl-2-oxopentanoic acid + CoA + NAD+ <=> (S)-2-Methylbutanoyl-CoA + CO2 + NADH + H+ (R03171, EC 1.2.1.25). Catalysed by 2-oxoisovalerate dehydrogenase E1 component subunit alpha: pdhA; 2-oxoisovalerate dehydrogenase E1 component subunit beta: EO087_02000; dihydrolipoyl dehydrogenase: lpdA; 2-oxoisovalerate dehydrogenase E2 component (dihydrolipoyl transacylase): EO087_01995; 2-oxoisovalerate dehydrogenase E1 component: EO087_03655.
* Oxaloacetate <=> L-Aspartate. L-Aspartate + 2-Oxoglutarate <=> Oxaloacetate + L-Glutamate (R00355, EC 2.6.1.1). Catalysed by aspartate aminotransferase: EO087_04980.
* alpha-Isopropylmalate => (2R,3S)-3-Isopropylmalate. (2R,3S)-3-Isopropylmalate <=> alpha-Isopropylmalate (R10170, EC 4.2.1.33). Catalysed by 3-isopropylmalate/(R)-2-methylmalate dehydratase large subunit: leuC; 3-isopropylmalate/(R)-2-methylmalate dehydratase small subunit: leuD.
* (2R,3S)-3-Isopropylmalate => 4-Methyl-2-oxopentanoate. (2R,3S)-3-Isopropylmalate + NAD+ <=> 4-Methyl-2-oxopentanoate + CO2 + NADH + H+ (R10052, EC 1.1.1.85). Catalysed by 3-isopropylmalate dehydrogenase: leuB.
* 4-Methyl-2-oxopentanoate <=> L-Leucine. L-Leucine + 2-Oxoglutarate <=> 4-Methyl-2-oxopentanoate + L-Glutamate (R01090, EC 2.6.1.42). Catalysed by branched-chain amino acid aminotransferase: EO087_14195.
* 4-Methyl-2-oxopentanoate => 3-Methylbutanoyl-CoA. 4-Methyl-2-oxopentanoate + CoA + NAD+ <=> 3-Methylbutanoyl-CoA + CO2 + NADH + H+ (R01651, EC 1.2.1.25). Catalysed by 2-oxoisovalerate dehydrogenase E1 component subunit alpha: pdhA; 2-oxoisovalerate dehydrogenase E1 component subunit beta: EO087_02000; dihydrolipoyl dehydrogenase: lpdA; 2-oxoisovalerate dehydrogenase E2 component (dihydrolipoyl transacylase): EO087_01995; 2-oxoisovalerate dehydrogenase E1 component: EO087_03655.
* 2-(2'-Methylthio)ethylmalic acid <=> 3-(2'-Methylthio)ethylmalic acid (R08620, EC 4.2.1.170). Catalysed by 3-isopropylmalate/(R)-2-methylmalate dehydratase large subunit: leuC.
* Links 2-Oxo-5-methylthiopentanoic acid and Homomethionine. 2-Oxo-5-methylthiopentanoic acid + L-Amino acid <=> Homomethionine + 2-Oxo acid (R08622, EC 2.6.1.-). Catalysed by branched-chain amino acid aminotransferase: EO087_14195.
* 2-(3'-Methylthio)propylmalic acid <=> 3-(3'-Methylthio)propylmalic acid (R08624, EC 4.2.1.170). Catalysed by 3-isopropylmalate/(R)-2-methylmalate dehydratase large subunit: leuC.
* Links 2-Oxo-6-methylthiohexanoic acid and Dihomomethionine. 2-Oxo-6-methylthiohexanoic acid + L-Amino acid <=> Dihomomethionine + 2-Oxo acid (R08626, EC 2.6.1.-). Catalysed by branched-chain amino acid aminotransferase: EO087_14195.
* 2-(4'-Methylthio)butylmalic acid <=> 3-(4'-Methylthio)butylmalic acid (R08628, EC 4.2.1.170). Catalysed by 3-isopropylmalate/(R)-2-methylmalate dehydratase large subunit: leuC.
* 2-(5'-Methylthio)pentylmalic acid <=> 3-(5'-Methylthio)pentylmalic acid (R08634, EC 4.2.1.170). Catalysed by 3-isopropylmalate/(R)-2-methylmalate dehydratase large subunit: leuC.
* 2-(6'-Methylthio)hexylmalic acid <=> 3-(6'-Methylthio)hexylmalic acid (R08641, EC 4.2.1.170). Catalysed by 3-isopropylmalate/(R)-2-methylmalate dehydratase large subunit: leuC.
* 2-(7'-Methylthio)heptylmalic acid <=> 3-(7'-Methylthio)heptylmalic acid (R08645, EC 4.2.1.170). Catalysed by 3-isopropylmalate/(R)-2-methylmalate dehydratase large subunit: leuC.

The pathway described above: 2-Oxocarboxylic acid metabolism - Dyella sp. M7H15-1
KEGG pathway dye01210
Class: Pathway map

[Modules complete in this genome]
* Ornithine biosynthesis, glutamate => ornithine (M00028)
* Citrate cycle, first carbon oxidation, oxaloacetate => 2-oxoglutarate (M00010)
* Citrate cycle, second carbon oxidation, 2-oxoglutarate => oxaloacetate (M00011)
* Leucine biosynthesis, 2-oxoisovalerate => 2-oxoisocaproate (M00432)
* Pyruvate oxidation, pyruvate => acetyl-CoA (M00307)
